carve_Btheta (inestm28/BioinformaticsDissertation2022): Riboflavin metabolism
Organism: an organism or community that the file does not name
3 reactions and 3 genes.
The model file names no subsystems; reactions are grouped by the subsystem or pathway that their identifiers have in BiGG, VMH, KEGG or MetaCyc, so a group may be only a fragment of its pathway.

1. Acid phosphatase (FMN), EC 3.1.3.102, 3.1.3.2
   FMN C17H19N4O9P + H2O -> Phosphate + Riboflavin C17H20N4O6  (cytosol)
   Genes: WP_008765417.1

2. GTP cyclohydrolase II
   GTP + 3 H2O -> 2 5 Diamino 6 hydroxy 4 5 phosphoribosylamino pyrimidine + Formate + 2 H+ + Diphosphate  (cytosol)
   Genes: WP_008763746.1

3. Diaminohydroxyphosphoribosylaminopyrimidine deaminase
   2 5 Diamino 6 hydroxy 4 5 phosphoribosylamino pyrimidine + H2O + H+ -> 5-Amino-6-(5'-phosphoribosylamino)uracil + Ammonium  (cytosol)
   Genes: WP_008766987.1

Genes: WP_008765417.1, WP_008766987.1, WP_008763746.1